Model Exported from COBRA Toolbox (hongzhonglu/yeast_GEM_multi_omics_analysis): Pyrimidine metabolism
Organism: Saccharomyces cerevisiae S288C
51 reactions and 28 genes.

- 2 ATP + bicarbonate + H2O + L-glutamine -> 2 ADP + carbamoyl phosphate + 2 H+ + L-glutamate + phosphate in the cytoplasm. carbamoyl-phosphate synthase (glutamine-hydrolysing), encoded by URA2 and CPA2 and CPA1.
- carbamoyl phosphate + L-aspartate -> H+ + N-carbamoyl-L-aspartate + phosphate in the cytoplasm. aspartate carbamoyltransferase, encoded by URA2.
- (S)-dihydroorotate + H2O <-> H+ + N-carbamoyl-L-aspartate in the cytoplasm. dihydroorotase, encoded by URA4.
- dCMP + H+ + H2O <-> ammonium + dUMP in the cytoplasm. dCMP deaminase, encoded by DCD1.
- 5,10-methylenetetrahydrofolate + dUMP -> dihydrofolic acid + dTMP in the cytoplasm. thymidylate synthase, encoded by CDC21.
- ATP + dUMP -> ADP + dUDP in the cytoplasm. uridylate kinase (dUMP), encoded by URA6.
- ATP + dUDP <-> ADP + dUTP in the cytoplasm. nucleoside diphosphate kinase, encoded by YNK1.
- dUTP + H2O -> diphosphate + dUMP + H+ in the cytoplasm. dUTP diphosphatase, encoded by HAM1 or DUT1.
- dUMP + H2O -> 2'-deoxyuridine + phosphate in the cytoplasm. 5'-nucleotidase (dUMP), no gene assigned.
- 2'-deoxyuridine + ATP -> ADP + dUMP + H+ in the cytoplasm. deoxyuridine kinase (ATP:deoxyuridine), no gene assigned.
- deoxycytidine + H+ + H2O -> 2'-deoxyuridine + ammonium in the cytoplasm. deoxycytidine deaminase, encoded by CDD1.
- (S)-dihydroorotate + fumarate -> orotate + succinate in the cytoplasm. dihydoorotic acid dehydrogenase, encoded by URA1.
- diphosphate + orotidine 5'-(dihydrogen phosphate) <-> orotate + PRPP in the cytoplasm. orotate phosphoribosyltransferase, encoded by URA5 or URA10.
- PRPP + uracil -> diphosphate + UMP in the cytoplasm. uracil phosphoribosyltransferase, encoded by FUR1.
- ATP + UMP -> ADP + UDP in the cytoplasm. UMP kinase, encoded by URA6.
- ATP + dTDP -> ADP + dTTP in the cytoplasm. nucleoside diphosphate kinase, encoded by YNK1.
- ATP + UDP -> ADP + UTP in the cytoplasm. nucleoside-diphosphate kinase (ATP:UDP), encoded by YNK1.
- ammonium + ATP + UTP -> ADP + CTP + 2 H+ + phosphate in the cytoplasm. CTP synthase (NH3), encoded by URA7 or URA8.
- CTP + H+ + TRX1 -> dCTP + H2O + TRX1 disulphide in the cytoplasm. ribonucleoside-triphosphate reductase (CTP), encoded by TRX2. alternative MetaNetX ID MNXR137378 (PR #220) | model.S(601,742) curated (PR #222)
- dCTP + H+ + H2O -> ammonium + dUTP in the cytoplasm. dCTP deaminase, encoded by DCD1.
- H+ + UTP + TRX1 -> dUTP + H2O + TRX1 disulphide in the cytoplasm. ribonucleoside-triphosphate reductase (UTP), encoded by TRX2. alternative MetaNetX ID MNXR137379 (PR #220) | model.S(601,744) curated (PR #222)
- H+ + orotidine 5'-(dihydrogen phosphate) -> CO2 + UMP in the cytoplasm. orotidine-5'-phosphate decarboxylase, encoded by URA3.
- CDP + H+ + TRX1 -> dCDP + H2O + TRX1 disulphide in the cytoplasm. ribonucleotide reductase, encoded by RNR1 or RNR4 or RNR3 or RNR2. alternative MetaNetX ID MNXR137339 (PR #220) | model.S(607,748) curated (PR #222)
- ATP + UMP -> ADP + UDP in the cytoplasm. UMP kinase, encoded by URA6.
- ATP + dUMP -> ADP + dUDP in the cytoplasm. uridylate kinase (dUMP), encoded by URA6.
- CMP + H2O -> cytosine + ribose-5-phosphate in the cytoplasm. CMP nucleosidase, no gene assigned.
- cytosine + H+ + H2O -> ammonium + uracil in the cytoplasm. cytosine deaminase, encoded by FCY1.
- ribose-5-phosphate + uracil <-> H2O + pseudouridine 5'-phosphate in the cytoplasm. yUMP synthetase, encoded by DEG1 or PUS2 or PUS4 or PUS1.
- phosphate + uridine <-> alpha-D-ribose 1-phosphate(2-) + uracil in the cytoplasm. pyrimidine-nucleoside phosphorylase (uracil), no gene assigned.
- ATP + CMP -> ADP + CDP in the cytoplasm. cytidylate kinase (CMP), encoded by URA6.
- ATP + CDP -> ADP + CTP in the cytoplasm. nucleoside diphosphate kinase, encoded by YNK1.
- CDP + H+ + TRX1 -> dCDP + H2O + TRX1 disulphide in the cytoplasm. ribonucleotide reductase, encoded by RNR1 or RNR4 or RNR3 or RNR2. alternative MetaNetX ID MNXR137339 (PR #220) | model.S(601,747) curated (PR #222)
- ATP + dCDP -> ADP + dCTP in the cytoplasm. nucleoside diphosphate kinase, encoded by YNK1.
- ATP + dCMP <-> ADP + dCDP in the cytoplasm. cytidylate kinase (dCMP), encoded by URA6.
- H2O + uridine 2'-phosphate -> phosphate + uridine in the cytoplasm. alkaline phosphatase, no gene assigned.
- H2O + 3'-UMP -> phosphate + uridine in the cytoplasm. Uridine 3'-monophosphate phosphohydrolase, no gene assigned.
- H2O + cytidine 2'-phosphate -> cytidine + phosphate in the cytoplasm. alkaline phosphatase, no gene assigned.
- cytidine + H+ + H2O -> ammonium + uridine in the cytoplasm. cytidine deaminase, encoded by CDD1.
- H2O + thymidine 3'-monophosphate -> phosphate + thymidine in the cytoplasm. deoxynucleotide 3'-phosphatase, no gene assigned.
- ATP + thymidine -> ADP + dTMP + H+ in the cytoplasm. thymidine kinase (ATP:thymidine), no gene assigned.
- H2O + thymidine 5'-monophosphate -> phosphate + thymidine in the cytoplasm. nucleotide-specific phosphatase (thymidine 5'-monophosphate), no gene assigned. added after the Biolog update (PR #149); thymidine 5'-monophosphate_P Source
- H+ + H2O + 5-methylcytosine -> ammonium + thymine in the cytoplasm. 5-methylcytosine deaminase, encoded by FCY1. New rxns from databases curation (PR #304)
- ATP + CDP -> ADP + CTP in the cytoplasm. nucleoside diphosphate kinase, encoded by YNK1. New rxns from databases curation (PR #304)
- ATP + dADP -> ADP + dATP in the cytoplasm. nucleoside diphosphate kinase, encoded by YNK1. New rxns from databases curation (PR #304)
- ATP + dCDP -> ADP + dCTP in the cytoplasm. nucleoside diphosphate kinase, encoded by YNK1. New rxns from databases curation (PR #304)
- ATP + dGDP -> ADP + dGTP in the cytoplasm. nucleoside diphosphate kinase, encoded by YNK1. New rxns from databases curation (PR #304)
- ATP + dTDP -> ADP + dTTP in the cytoplasm. nucleoside diphosphate kinase, encoded by YNK1. New rxns from databases curation (PR #304)
- ATP + GDP -> ADP + GTP in the cytoplasm. nucleoside diphosphate kinase, encoded by YNK1. New rxns from databases curation (PR #304)
- ATP + IDP -> ADP + ITP in the cytoplasm. nucleoside diphosphate kinase, encoded by YNK1. New rxns from databases curation (PR #304)
- ATP + dIDP <-> ADP + dITP in the cytoplasm. nucleoside diphosphate kinase, encoded by YNK1. New rxns from databases curation (PR #304)
- ATP + dUDP <-> ADP + dUTP in the cytoplasm. nucleoside diphosphate kinase, encoded by YNK1. New rxns from databases curation (PR #304)

Genes: URA2, CPA2, CPA1, URA7, URA8, CDD1, FCY1, DCD1, URA4, HAM1, DUT1, URA1, YNK1, URA5, URA10, URA3, TRX2, RNR1, RNR4, RNR3, RNR2, CDC21, URA6, FUR1, DEG1, PUS2, PUS4, PUS1